Pathway: Microbial metabolism in diverse environments - Coenobita brevimanus (land hermit crab)
KEGG pathway cbrm01120
Organism: Coenobita brevimanus (land hermit crab)
The steps and any description are KEGG's general ones. This genome's genes are matched to them by orthology.
Only part of this genome's gene assignments is listed here.
Class: Pathway map

Pentose phosphate pathway, oxidative phase, glucose-6P => ribulose-5P (module M00006, partly present):
(1) beta-D-Glucose 6-phosphate <=> D-Glucono-1,5-lactone 6-phosphate. Reaction R02736 or R10907.
(2) D-Glucono-1,5-lactone 6-phosphate <=> 6-Phospho-D-gluconate. Reaction R02035.
(3) 6-Phospho-D-gluconate <=> D-Ribulose 5-phosphate. 6-Phospho-D-gluconate + NADP+ <=> D-Ribulose 5-phosphate + CO2 + NADPH + H+ (R01528, EC 1.1.1.44). Catalysed by 6-phosphogluconate dehydrogenase: Pgd (145390761). Alternatively: 6-Phospho-D-gluconate + NAD+ <=> D-Ribulose 5-phosphate + CO2 + NADH + H+ (R10221, EC 1.1.1.343). Catalysed by 6-phosphogluconate dehydrogenase: Pgd.

Further reactions:
Propanoyl-CoA <=> (S)-Methylmalonyl-CoA. ATP + Propanoyl-CoA + HCO3- <=> ADP + Orthophosphate + (S)-Methylmalonyl-CoA (R01859, EC 6.4.1.3). Catalysed by propionyl-CoA carboxylase beta subunit: 145394798.
(R)-Methylmalonyl-CoA <=> Succinyl-CoA (R00833, EC 5.4.99.2). Catalysed by methylmalonyl-CoA mutase: 145402807.
Fumarate <=> (S)-Malate. (S)-Malate <=> Fumarate + H2O (R01082, EC 4.2.1.2). Catalysed by fumarate hydratase, class II: 145408244.
Pyruvate <=> Oxaloacetate. ATP + Pyruvate + HCO3- <=> ADP + Orthophosphate + Oxaloacetate (R00344, EC 6.4.1.1). Catalysed by pyruvate carboxylase: PCB (145393470).
Oxaloacetate <=> (S)-Malate. (S)-Malate + NAD+ <=> Oxaloacetate + NADH + H+ (R00342, EC 1.1.1.37). Catalysed by malate dehydrogenase: Mdh2 (145399825).
2-Oxoglutarate <=> Isocitrate. Isocitrate + NADP+ <=> 2-Oxoglutarate + CO2 + NADPH + H+ (R00267, EC 1.1.1.42). Catalysed by isocitrate dehydrogenase: Idh (145406817).
Isocitrate <=> Oxalosuccinate. Isocitrate + NADP+ <=> Oxalosuccinate + NADPH + H+ (R01899, EC 1.1.1.42). Catalysed by isocitrate dehydrogenase: Idh.
Oxalosuccinate <=> 2-Oxoglutarate. Oxalosuccinate <=> 2-Oxoglutarate + CO2 (R00268, EC 1.1.1.42). Catalysed by isocitrate dehydrogenase: Idh.
Hydroxypyruvate <=> D-Glycerate. D-Glycerate + NAD+ <=> Hydroxypyruvate + NADH + H+ (R01388, EC 1.1.1.81). Catalysed by glyoxylate/hydroxypyruvate reductase: 145399649.
Acetate <=> Acetyl-CoA. ATP + Acetate + CoA <=> AMP + Diphosphate + Acetyl-CoA (R00235, EC 6.2.1.1). Catalysed by acetyl-CoA synthetase: AcCoAS (145405781), 145414704.
(2R)-3-Sulfolactate <=> 3-Sulfopyruvate. (2R)-3-Sulfolactate + NAD+ <=> 3-Sulfopyruvate + NADH + H+ (R07136, EC 1.1.1.37). Catalysed by malate dehydrogenase: Mdh2.
Acetaldehyde <=> Acetate. Acetaldehyde + NAD+ + H2O <=> Acetate + NADH + H+ (R00710, EC 1.2.1.3). Catalysed by aldehyde dehydrogenase family 9 member A1: 145398966.
Glycolate <=> Glyoxylate. Glycolate + NADP+ <=> Glyoxylate + NADPH + H+ (R00465, EC 1.1.1.79). Catalysed by glyoxylate/hydroxypyruvate reductase: 145399649.
Succinate <=> Succinyl-CoA. ITP + Succinate + CoA <=> IDP + Orthophosphate + Succinyl-CoA (R00727, EC 6.2.1.4). Catalysed by succinyl-CoA synthetase alpha subunit: Scsalpha1 (145397833); succinyl-CoA synthetase beta subunit: ScsbetaA (145405834).
Pyruvate <=> Phosphoenolpyruvate. ATP + Pyruvate <=> ADP + Phosphoenolpyruvate (R00200, EC 2.7.1.40). Catalysed by pyruvate kinase: 145410342.
Pyruvate <=> Acetyl-CoA. Pyruvate + CoA + NAD+ <=> Acetyl-CoA + CO2 + NADH + H+ (R00209, EC 1.2.1.104). Catalysed by dihydrolipoyl dehydrogenase: 145404661.
2-Oxoglutarate <=> Succinyl-CoA. 2-Oxoglutarate + CoA + NAD+ <=> Succinyl-CoA + CO2 + NADH + H+ (R08549, EC 1.2.1.105). Catalysed by dihydrolipoyl dehydrogenase: 145404661.
Isocitrate <=> 2-Oxoglutarate. Isocitrate + NAD+ <=> 2-Oxoglutarate + CO2 + NADH + H+ (R00709, EC 1.1.1.41). Catalysed by isocitrate dehydrogenase (NAD+): Idh3a (145407389).
D-Ribose 5-phosphate <=> 5-Phospho-alpha-D-ribose 1-diphosphate. ATP + D-Ribose 5-phosphate <=> AMP + 5-Phospho-alpha-D-ribose 1-diphosphate (R01049, EC 2.7.6.1). Catalysed by ribose-phosphate pyrophosphokinase: Prps (145411890).
L-Pipecolate <=> (S)-2,3,4,5-Tetrahydropyridine-2-carboxylate. L-Pipecolate + Oxygen <=> (S)-2,3,4,5-Tetrahydropyridine-2-carboxylate + Hydrogen peroxide (R02204, EC 1.5.3.7). Catalysed by sarcosine oxidase / L-pipecolate oxidase: 145395038.
2-Phospho-D-glycerate <=> 3-Phospho-D-glycerate (R01518, EC 5.4.2.11). Catalysed by 2,3-bisphosphoglycerate-dependent phosphoglycerate mutase: 145406105.
5-Methyltetrahydrofolate <=> 5,10-Methylenetetrahydrofolate. 5-Methyltetrahydrofolate + NADP+ <=> 5,10-Methylenetetrahydrofolate + NADPH + H+ (R01224, EC 1.5.1.53). Catalysed by methylenetetrahydrofolate reductase (NADPH): 145395317.
Allantoate <=> (S)-Ureidoglycolate + Urea. Allantoate + H2O <=> (S)-Ureidoglycolate + Urea (R02422, EC 3.5.3.4). Catalysed by allantoicase: 145402279.
UDP-glucose <=> UDP-glucuronate. UDP-glucose + H2O + 2 NAD+ <=> UDP-glucuronate + 2 NADH + 2 H+ (R00286, EC 1.1.1.22). Catalysed by UDPglucose 6-dehydrogenase: sgl (145408059).
alpha-D-Glucose <=> beta-D-Glucose (R01602, EC 5.1.3.3). Catalysed by aldose 1-epimerase: 145402302.
beta-D-Glucose <=> beta-D-Glucose 6-phosphate. ATP + beta-D-Glucose <=> ADP + beta-D-Glucose 6-phosphate (R01600, EC 2.7.1.1). Catalysed by hexokinase: Hex-A (145415699).
alpha-D-Glucose <=> alpha-D-Glucose 6-phosphate. ATP + alpha-D-Glucose <=> ADP + alpha-D-Glucose 6-phosphate (R01786, EC 2.7.1.1). Catalysed by hexokinase: Hex-A.
D-Glucose 1-phosphate <=> alpha-D-Glucose 6-phosphate (R00959, EC 5.4.2.2). Catalysed by phosphoglucomutase: Pgm1 (145393859).
